Arginine and proline metabolism in an organism or community that the file does not name
Subsystem of iECUMN_1333 (pascalaldo/bigg_models_data), a genome-scale metabolic model of an organism or community that the file does not name. It holds 41 reactions and 40 genes.
The model file names no subsystems; reactions are grouped by the subsystem or pathway that their identifiers have in BiGG, VMH, KEGG or MetaCyc, so a group may be only a fragment of its pathway.

reaction | equation | compartment | EC | gene rule | PMID
acetylornithine deacetylase | N2-Acetyl-L-ornithine + H2O => Acetate + Ornithine | cytosol | 3.5.1.14, 3.5.1.16 | ECUMN_4488 | -
ornithine carbamoyltransferase | Carbamoyl phosphate + Ornithine <=> L-Citrulline + H+ + Phosphate | cytosol | 2.1.3.3 | ECUMN_4786 | -
argininosuccinate synthase | L-Aspartate + ATP + L-Citrulline => AMP + N(omega)-(L-Arginino)succinate + H+ + Diphosphate | cytosol | 6.3.4.5 | ECUMN_3653 | -
argininosuccinate lyase | N(omega)-(L-Arginino)succinate <=> L-Arginine + Fumarate | cytosol | 4.3.2.1 | ECUMN_4491 | -
arginine decarboxylase | L-Arginine + H+ => Agmatine + CO2 | cytosol | 4.1.1.19 | ECUMN_4649 | -
agmatinase | Agmatine + H2O => Putrescine + Urea | cytosol | 3.5.3.11 | ECUMN_3288 | -
Putrescine Transaminase | 2-Oxoglutarate + Putrescine => 4-Aminobutanal + L-Glutamate | cytosol | 2.6.1.29, 2.6.1.82 | ECUMN_3556 | -
Aminobutyraldehyde dehydrogenase | 4-Aminobutanal + H2O + NAD+ => 4-Aminobutanoate + 2 H+ + NADH | cytosol | 1.2.1.-, 1.2.1.19, 1.2.1.3 | ECUMN_1692 | -
4-aminobutyrate transaminase | 4-Aminobutanoate + 2-Oxoglutarate => L-Glutamate + Succinic semialdehyde | cytosol | 2.6.1.19 | ECUMN_2986 or ECUMN_1608 | -
N-acetylglutamate synthase | Acetyl-CoA + L-Glutamate => N-Acetyl-L-glutamate + CoA + H+ | cytosol | 2.3.1.1 | ECUMN_3145 | -
acetylglutamate kinase | N-Acetyl-L-glutamate + ATP => N-Acetyl-L-glutamyl 5-phosphate + ADP | cytosol | 2.7.2.8 | ECUMN_4490 | -
N-acetyl-g-glutamyl-phosphate reductase | N-Acetyl-L-glutamate 5-semialdehyde + NADP+ + Phosphate <=> N-Acetyl-L-glutamyl 5-phosphate + H+ + NADPH | cytosol | 1.2.1.38 | ECUMN_4489 | -
acetylornithine transaminase | N2-Acetyl-L-ornithine + 2-Oxoglutarate <=> N-Acetyl-L-glutamate 5-semialdehyde + L-Glutamate | cytosol | 2.6.1.11 | ECUMN_2037 or ECUMN_3822 | -
N-acetylornithine deacetylase | N-Acetyl-L-glutamate 5-semialdehyde + H2O => Acetate + L-Glutamate 5-semialdehyde | cytosol | - | ECUMN_4488 | -
L-glutamate 5-semialdehyde dehydratase (spontaneous) | L-Glutamate 5-semialdehyde => 1-Pyrroline-5-carboxylate + H2O + H+ | cytosol | - | none (spontaneous) | -
1-pyrroline-5-carboxylate dehydrogenase | 1-Pyrroline-5-carboxylate + 2 H2O + NAD+ => L-Glutamate + H+ + NADH | cytosol | 1.2.1.88, 1.5.1.12 | ECUMN_1197 | -
glutamate 5-kinase | ATP + L-Glutamate => ADP + L-Glutamate 5-phosphate | cytosol | 2.7.2.11 | ECUMN_0308 | -
glutamate-5-semialdehyde dehydrogenase | L-Glutamate 5-phosphate + H+ + NADPH => L-Glutamate 5-semialdehyde + NADP+ + Phosphate | cytosol | 1.2.1.41 | ECUMN_0309 | -
2 keto 4 methylthiobutyrate transamination | 2-keto-4-methylthiobutyrate + L-Glutamate => 2-Oxoglutarate + L-Methionine | cytosol | 2.6.1.5, 2.6.1.57 | ECUMN_4588 | -
Succinylornithine transaminase | 2-Oxoglutarate + N2-Succinyl-L-ornithine => L-Glutamate + N2-Succinyl-L-glutamate 5-semialdehyde | cytosol | 2.6.1.81 | ECUMN_2037 | -
Succinylglutamic semialdehyde dehydrogenase | H2O + NAD+ + N2-Succinyl-L-glutamate 5-semialdehyde => 2 H+ + NADH + N2-Succinyl-L-glutamate | cytosol | 1.2.1.71 | ECUMN_2035 | -
Succinylglutamate desuccinylase | H2O + N2-Succinyl-L-glutamate => L-Glutamate + Succinate | cytosol | 3.5.1.96 | ECUMN_2033 | -
pyrroline-5-carboxylate reductase | 1-Pyrroline-5-carboxylate + 2 H+ + NADPH => NADP+ + L-Proline | cytosol | 1.5.1.2 | ECUMN_0424 | -
Proline dehydrogenase | FAD + L-Proline => 1-Pyrroline-5-carboxylate + FADH2 + H+ | cytosol | 1.5.-.-, 1.5.99.8 | ECUMN_1197 | -
gamma-hydroxybutyrate dehydrogenase (NADH) | H+ + NADH + Succinic semialdehyde <=> gamma-hydroxybutyrate + NAD+ | cytosol | 1.1.1.61 | ECUMN_4409 | -
succinate-semialdehyde dehydrogenase (NAD) | H2O + NAD+ + Succinic semialdehyde => 2 H+ + NADH + Succinate | cytosol | 1.2.1.16, 1.2.1.24 | ECUMN_1793 | -
succinate-semialdehyde dehydrogenase (NADP) | H2O + NADP+ + Succinic semialdehyde => 2 H+ + NADPH + Succinate | cytosol | 1.2.1.16, 1.2.1.79 | ECUMN_2985 or ECUMN_1793 | -
spermidine synthase | S-Adenosylmethioninamine + Putrescine => 5-Methylthioadenosine + H+ + Spermidine | cytosol | 2.5.1.16 | ECUMN_0118 | -
methylthioadenosine nucleosidase | 5-Methylthioadenosine + H2O => 5-Methylthio-D-ribose + Adenine | cytosol | 3.2.2.16, 3.2.2.9 | ECUMN_0157 | -
Glutathionylspermidine synthetase | ATP + Reduced glutathione + Spermidine => ADP + Glutathionylspermidine + H+ + Phosphate | cytosol | 6.3.1.8, 6.3.1.9 | ECUMN_3472 | -
Glutathionylspermidine amidase | Glutathionylspermidine + H2O => Reduced glutathione + Spermidine | cytosol | 3.5.1.-, 3.5.1.78 | ECUMN_3472 | -
Spermidine acetyltransferase | Acetyl-CoA + Spermidine => N1-Acetylspermidine + CoA + H+ | cytosol | 2.3.1.57 | ECUMN_1869 | -
Spermidine acetyltransferase (N8) | Acetyl-CoA + Spermidine => CoA + H+ + N8-Acetylspermidine | cytosol | 2.3.1.57, 2.6.1.29 | ECUMN_1869 | -
Arginine succinyltransferase | L-Arginine + Succinyl-CoA => CoA + H+ + N2-Succinyl-L-arginine | cytosol | 2.3.1.109 | ECUMN_2036 | -
Succinylarginine dihydrolase | 2 H2O + 2 H+ + N2-Succinyl-L-arginine => CO2 + 2 Ammonium + N2-Succinyl-L-ornithine | cytosol | 3.5.3.23 | ECUMN_2034 | -
Ornithine Decarboxylase | H+ + Ornithine => CO2 + Putrescine | cytosol | 4.1.1.17 | ECUMN_3320 | -
adenosylmethionine decarboxylase | S-Adenosyl-L-methionine + H+ => S-Adenosylmethioninamine + CO2 | cytosol | 4.1.1.50 | ECUMN_0117 | -
aminopropylcadaverine synthase | 1,5-Diaminopentane + S-Adenosylmethioninamine => 5-Methylthioadenosine + H+ + N-3-aminopropyl-1,5-diaminopentane | cytosol | 2.5.1, 2.5.1.16 | ECUMN_0118 | -
aminopeptidase (pro-gly) | H2O + L-Prolinylglycine => Glycine + L-Proline | cytosol | - | ECUMN_4792 or ECUMN_0303 or ECUMN_2843 or ECUMN_1126 | -
arginine decarboxylase | L-Arginine + H+ => Agmatine + CO2 | periplasm | 4.1.1.19 | ECUMN_3290 | -
carbamoyl-phosphate synthase (glutamine-hydrolysing) | 2 ATP + L-Glutamine + H2O + Bicarbonate => 2 ADP + Carbamoyl phosphate + L-Glutamate + 2 H+ + Phosphate | cytosol | 6.3.5.5 | ECUMN_0033 and ECUMN_0034 | -

Genes: ECUMN_2986, ECUMN_1608, ECUMN_1692, ECUMN_4490, ECUMN_3145, ECUMN_4488, ECUMN_2037, ECUMN_3822, ECUMN_0117, ECUMN_3288, ECUMN_4489, ECUMN_4792, ECUMN_0303, ECUMN_2843, ECUMN_1126, ECUMN_0118, ECUMN_4649, ECUMN_3290, ECUMN_4491, ECUMN_3653, ECUMN_2036, ECUMN_0033, ECUMN_0034, ECUMN_0309, ECUMN_4409, ECUMN_0308, ECUMN_3472, ECUMN_0157, ECUMN_4786, ECUMN_3320, ECUMN_1197, ECUMN_0424, ECUMN_3556, ECUMN_2034, ECUMN_2033, ECUMN_2035, ECUMN_1869, ECUMN_1793, ECUMN_2985, ECUMN_4588